One subsystem of AGORA2 Lactobacillus paracasei subsp paracasei Lpp74, a genome-scale metabolic model of Lactobacillus paracasei subsp paracasei Lpp74, version 2.01: 6 reactions and 6 genes.
Reactions are grouped by the subsystem they have in other AGORA2 strains.

reaction | equation | compartment | EC | gene rule | PMID
N-Acetyl-D-galactosaminyl-(N-acetylneuraminyl)-D-galactosyl-D-glucosylceramide Hydrolase | N-Acetyl-D-galactosaminyl-1,4-beta-N-acetylneuraminyl-2,3-alpha-D- galactosyl-1,4-beta-D-glucosylceramide + H2O <-> N-acetylneuraminate + GA2 | cytoplasm | - | LPP74_RS12065 or WP_003607313.1 or LPP74_RS14200 | -
(N-Acetylneuraminyl)-D-galactosyl-D-glucosylceramide hydrolase | beta-D-Galactosyl-1,4-beta-D-glucosylceramide + N-acetylneuraminate <-> alpha-N-acetylneuraminosyl-(2->3)-beta-D-galactosyl-(1->4)-beta-D-glucosylceramide(1-) + H2O | cytoplasm | - | LPP74_RS12065 or LPP74_RS14200 or WP_003607313.1 | -
beta-D-Galactosyl-1,4-beta-D-glucosylceramide galactohydrolase | beta-D-Galactosyl-1,4-beta-D-glucosylceramide + H2O <-> D-Galactose + D-glucosyl-N-acylsphingosine | cytoplasm | - | LPP74_RS11625 | -
beta-D-Galactosyl-1,4-beta-D-glucosylceramide galactohydrolase | beta-D-Galactosyl-1,4-beta-D-glucosylceramide + H2O <-> beta D-Galactose + D-glucosyl-N-acylsphingosine | cytoplasm | - | LPP74_RS11625 | -
Sphingomyelin Phosphodiesterase | H2O + sphingomyelin betaine -> choline phosphate(1-) + N-acylsphingosine + H+ | cytoplasm | 3.1.4.12 | WP_003565320.1 or LPP74_RS04380 | -
Sialidase, Cytosol (Neu2) | N-acetylneuraminosyl-D-galactosyl-N-acetyl-D-galactosaminyl-(N-acetylneuraminosyl)-D-galactosyl-D-glucosylceramide dianion + H2O -> N-acetylneuraminate + ganglioside GM1 | cytoplasm | - | LPP74_RS14200 or WP_003607313.1 or LPP74_RS12065 | -

Subsystem: Sphingolipid metabolism